AGORA 1.03 Acinetobacter johnsonii SH046: Tryptophan metabolism
Organism: Acinetobacter johnsonii SH046
13 reactions and 18 genes.

- 5-hydroxy-L-tryptophan + H+ => CO2 + serotonin(1+) in the cytosol. 5-Hydroxy-L-Tryptophan Decarboxy-Lyase (EC 4.1.1.28), encoded by g.2448.peg.1911.
- 5-hydroxykynurenine + H+ => 5-Hydroxykynurenamine + CO2 in the cytosol. 5-Hydroxykynurenamine Decarboxy-Lyase (EC 4.1.1.28), encoded by g.2448.peg.1911.
- 2 Acetyl-CoA <=> Acetoacetyl-CoA + CoA in the cytosol. Acetyl Coenzyme A C-Acetyltransferase (EC 2.3.1.9), encoded by (g.2448.peg.615 or g.2448.peg.42 or g.2448.peg.588 or g.2448.peg.1794 or g.2448.peg.3230) or (g.2448.peg.588 or g.2448.peg.3230 or g.2448.peg.3248 or g.2448.peg.2896 or g.2448.peg.42 or g.2448.peg.615).
- chorismate + L-glutamine => anthranilate + L-glutamate(1-) + H+ + pyruvate in the cytosol. anthranilate synthase (EC 4.1.3.27), encoded by 575586.4.peg.1162 or 575586.4.peg.1769.
- anthranilate + 5-Phospho-alpha-D-ribose 1-diphosphate => Diphosphate + N-(5-Phospho-D-ribosyl)anthranilate in the cytosol. anthranilate phosphoribosyltransferase (EC 2.4.2.18), encoded by 575586.4.peg.1161.
- N-(5-Phospho-D-ribosyl)anthranilate <=> 1-(2-Carboxyphenylamino)-1-deoxy-D-ribulose 5-phosphate in the cytosol. phosphoribosylanthranilate isomerase (EC 5.3.1.24), encoded by 575586.4.peg.3211.
- 1-(2-Carboxyphenylamino)-1-deoxy-D-ribulose 5-phosphate + H+ => C-(3-Indolyl)-glycerol 3-phosphate + CO2 + H2O in the cytosol. indole-3-glycerol-phosphate synthase (EC 4.1.1.48), encoded by 575586.4.peg.1160.
- C-(3-Indolyl)-glycerol 3-phosphate + L-serine => Glyceraldehyde 3-phosphate + H2O + L-tryptophan in the cytosol. tryptophan synthase (indoleglycerol phosphate) (EC 4.2.1.20), encoded by 575586.4.peg.2026 or 575586.4.peg.3202 or 575586.4.peg.3210.
- H+ + L-tryptophan => CO2 + tryptaminium in the cytosol. L-Tryptophan Decarboxy-Lyase (EC 4.1.1.28), encoded by g.2448.peg.1911.
- 2-Oxoglutarate + L-tryptophan <=> L-glutamate(1-) + Indolepyruvate in the cytosol. tryptophan transaminase (EC 2.6.1.27), encoded by 575586.4.peg.900 or 575586.4.peg.1262.
- C-(3-Indolyl)-glycerol 3-phosphate => Glyceraldehyde 3-phosphate + Indole in the cytosol. tryptophan synthase (indoleglycerol phosphate) (EC 4.1.2.8, 4.2.1.20), encoded by 575586.4.peg.2026 or 575586.4.peg.3202 or 575586.4.peg.3210.
- Indole + L-serine => H2O + L-tryptophan in the cytosol. tryptophan synthase (indole) (EC 4.2.1.122, 4.2.1.20), encoded by 575586.4.peg.2026 or 575586.4.peg.3202 or 575586.4.peg.3210.
- chorismate + Ammonium => anthranilate + H2O + H+ + pyruvate in the cytosol. anthranilate synthase 2 (EC 4.1.3.27), encoded by 575586.4.peg.1162 or 575586.4.peg.1769.